One subsystem of 84112.3 (emmamglass/PATHGENN), a genome-scale metabolic model of Eggerthella lenta: 4 reactions and 3 genes.
The model file names no subsystems; reactions are grouped by the subsystem or pathway that their identifiers have in BiGG, VMH, KEGG or MetaCyc, so a group may be only a fragment of its pathway.
Gene identifiers with a prefix, such as ele:Elen_1729, appear to be sequence matches in KEGG and can belong to other species.

1. Acetate Kinase (Ec:2.7.2.1), EC 2.7.2.15
   ATP + Acetate <=> Acetylphosphate + ADP  (cytosol)
   Genes: ele:Elen_1729

2. Acetyl-Coa:Phosphate Acetyltransferase, EC 2.3.1.8
   Phosphate + Acetyl-CoA <=> CoA + Acetylphosphate  (cytosol)
   Genes: ele:Elen_1728

3. 3-Sulfino-L-alanine carboxy-lyase, EC 4.1.1.15, 4.1.1.29
   H+ + 3-Sulfinoalanine => Hypotaurine + CO2  (cytosol)
   Genes: ele:Elen_0149

4. 3-Sulfo-L-Alanine Carboxy-Lyase (Taurine-Forming), EC 4.1.1.-, 4.1.1.15, 4.1.1.29
   H+ + L-Cysteate => Taurine + CO2  (cytosol)
   Genes: ele:Elen_0149

Subsystem: Taurine and hypotaurine metabolism